One subsystem of L_lactis_NZ9000 (DriesClose/Validation-PaRMMoSaHN), a genome-scale metabolic model of an organism or community that the file does not name: 21 reactions and 2 genes.

- CDPcholine + 1,2-Diacyl-sn-glycerol => H+ + CMP + Lecithin in the cytosol. CDP-choline:1,2-diacyl-sn-glycerol cholinephosphotransferase (EC 2.7.8.2, 2.7.8.16), encoded by KDHFCO_10255.
- Acyl-CoA + 2-Acyl-sn-glycerol 3-phosphate => H+ + CoA + 1,2-diacyl-sn-glycerol 3-phosphate in the cytosol. Acyl-CoA:2-acyl-sn-glycerol-3-phosphate O-acyltransferase (EC 2.3.1.51), encoded by KDHFCO_00630.
- CDPcholine + 1-Alkyl-2-acetyl-sn-glycerol <=> H+ + CMP + 2-Acetyl-1-alkyl-sn-glycero-3-phosphocholine in the cytosol. CDP-choline:1-alkyl-2-acetylglycerol cholinephosphotransferase (EC 2.7.8.2, 2.7.8.16), encoded by KDHFCO_10255.
- CMP-2-trimethylaminoethylphosphonate + 1,2-Diacyl-sn-glycerol <=> H+ + CMP + Diacylglyceryl-2-trimethylaminoethylphosphonate in the cytosol. CMP-N-trimethyl-2-aminoethylphosphonate:1,2-diacylglycerol cholinephosphotransferase (EC 2.7.8.2, 2.7.8.16), encoded by KDHFCO_10255.
- CDPcholine + 1-Alkyl-2-acylglycerol <=> H+ + CMP + 1-Radyl-2-acyl-sn-glycero-3-phosphocholine in the cytosol. rxn07266 (EC 2.7.8.2, 2.7.8.16), encoded by KDHFCO_10255.
- H+ + Dodecanoyl-ACP + 1-dodecanoyl-sn-glycerol 3-phosphate => ACP + 1,2-didodecanoyl-sn-glycerol 3-phosphate in the cytosol. 1-tetradecanoyl-sn-glycerol 3-phosphate O-acyltransferase (n-C12:0) (EC 2.3.1.51), encoded by KDHFCO_00630.
- H+ + Myristoyl-ACP + 1-tetradecanoyl-sn-glycerol 3-phosphate <=> ACP + 1,2-ditetradecanoyl-sn-glycerol 3-phosphate in the cytosol. 1-tetradecanoyl-sn-glycerol 3-phosphate O-acyltransferase (n-C14:0) (EC 2.3.1.51), encoded by KDHFCO_00630.
- Tetradecenoyl-ACP + 1-tetradec-7-enoyl-sn-glycerol 3-phosphate => ACP + 1,2-ditetradec-7-enoyl-sn-glycerol 3-phosphate in the cytosol. 1-tetradec-7-enoyl-sn-glycerol 3-phosphate O-acyltransferase (n-C14:1) (EC 2.3.1.51), encoded by KDHFCO_00630.
- Palmitoyl-ACP + 1-hexadecanoyl-sn-glycerol 3-phosphate => ACP + 1,2-dihexadecanoyl-sn-glycerol 3-phosphate in the cytosol. 1-hexadecanoyl-sn-glycerol 3-phosphate O-acyltransferase (n-C16:0) (EC 2.3.1.51), encoded by KDHFCO_00630.
- Hexadecenoyl-ACP + 1-hexadec-9-enoyl-sn-glycerol 3-phosphate => ACP + 1,2-dihexadec-9-enoyl-sn-glycerol 3-phosphate in the cytosol. 1-hexadec-7-enoyl-sn-glycerol 3-phosphate O-acyltransferase (n-C16:1) (EC 2.3.1.51), encoded by KDHFCO_00630.
- H+ + Octadecanoyl-ACP + 1-octadecanoyl-sn-glycerol 3-phosphate => ACP + 1,2-dioctadecanoyl-sn-glycerol 3-phosphate in the cytosol. 1-octadecanoyl-sn-glycerol 3-phosphate O-acyltransferase (n-C18:0) (EC 2.3.1.51), encoded by KDHFCO_00630.
- Octadecenoyl-ACP + 1-octadec-11-enoyl-sn-glycerol 3-phosphate => ACP + 1,2-dioctadec-11-enoyl-sn-glycerol 3-phosphate in the cytosol. 1-octadec-7-enoyl-sn-glycerol 3-phosphate O-acyltransferase (n-C18:1) (EC 2.3.1.51), encoded by KDHFCO_00630.
- Palmitoyl-CoA + 1-hexadecanoyl-sn-glycerol 3-phosphate => CoA + 1,2-dihexadecanoyl-sn-glycerol 3-phosphate in the cytosol. palmitoyl-1-acylglycerol-3-phosphate O-acyltransferase (EC 2.3.1.51), encoded by KDHFCO_00630.
- H+ + Myristoyl-CoA + 1-tetradecanoyl-sn-glycerol 3-phosphate => CoA + 1,2-ditetradecanoyl-sn-glycerol 3-phosphate in the cytosol. myristoyl-1-acylglycerol-3-phosphate O-acyltransferase (EC 2.3.1.51), encoded by KDHFCO_00630.
- H+ + strcoa + 1-octadecanoyl-sn-glycerol 3-phosphate => CoA + 1,2-dioctadecanoyl-sn-glycerol 3-phosphate in the cytosol. stearoyl-1-acylglycerol-3-phosphate O-acyltransferase (EC 2.3.1.51), encoded by KDHFCO_00630.
- fa11coa + 1-isoheptadecanoyl-sn-glycerol 3-phosphate => H+ + CoA + 1,2-diisoheptadecanoyl-sn-glycerol 3-phosphate in the cytosol. isoheptadecanoyl-1-acylglycerol-3-phosphate O-acyltransferase (EC 2.3.1.51), encoded by KDHFCO_00630.
- fa12coa + 1-anteisoheptadecanoyl-sn-glycerol 3-phosphate => H+ + CoA + 1,2-dianteisoheptadecanoyl-sn-glycerol 3-phosphate in the cytosol. anteisoheptadecanoyl-1-acylglycerol-3-phosphate O-acyltransferase (EC 2.3.1.51), encoded by KDHFCO_00630.
- fa1coa + 1-isotetradecanoyl-sn-glycerol 3-phosphate => H+ + CoA + 1,2-diisotetradecanoyl-sn-glycerol 3-phosphate in the cytosol. isotetradecanoyl-1-acylglycerol-3-phosphate O-acyltransferase (EC 2.3.1.51), encoded by KDHFCO_00630.
- fa3coa + 1-isopentadecanoyl-sn-glycerol 3-phosphate => H+ + CoA + 1,2-diisopentadecanoyl-sn-glycerol 3-phosphate in the cytosol. isopentadecanoyl-1-acylglycerol-3-phosphate O-acyltransferase (EC 2.3.1.51), encoded by KDHFCO_00630.
- fa4coa + 1-anteisopentadecanoyl-sn-glycerol 3-phosphate => H+ + CoA + 1,2-dianteisopentadecanoyl-sn-glycerol 3-phosphate in the cytosol. anteisopentadecanoyl-1-acylglycerol-3-phosphate O-acyltransferase (EC 2.3.1.51), encoded by KDHFCO_00630.
- fa6coa + 1-isohexadecanoyl-sn-glycerol 3-phosphate => H+ + CoA + 1,2-diisohexadecanoyl-sn-glycerol 3-phosphate in the cytosol. isohexadecanoyl-1-acylglycerol-3-phosphate O-acyltransferase (EC 2.3.1.51), encoded by KDHFCO_00630.

Genes: KDHFCO_10255, KDHFCO_00630

Subsystem: palmitoyl ethanolamide biosynthesis